Cell Envelope Biosynthesis in an organism or community that the file does not name
Subsystem of SRR9220387.asm1 (Gibbons-Lab/2021_microbiome_course_data), a genome-scale metabolic model of an organism or community that the file does not name. It holds 53 reactions and 39 genes.
The model file names no subsystems; reactions are grouped by the subsystem or pathway that their identifiers have in BiGG, VMH, KEGG or MetaCyc, so a group may be only a fragment of its pathway.

1. 3-hydroxyacyl-[acyl-carrier-protein] dehydratase (n-C8:0), EC 2.3.1.-, 2.3.1.85, 2.3.1.86, 4.2.1.58, 4.2.1.59, 4.2.1.61
   (R)-3-Hydroxyoctanoyl-[acyl-carrier protein] => H2O + Trans-Oct-2-enoyl-[acyl-carrier protein]  (cytosol)
   Genes: k141_141_40 or k141_29_81
   KEGG R04537; MetaNetX MNXR94888

2. Enoyl-[acyl-carrier-protein] reductase (NADH) (n-C8:0), EC 2.3.1.-
   H+ + NADH + Trans-Oct-2-enoyl-[acyl-carrier protein] => NAD+ + Octanoyl-ACP (n-C8:0ACP)  (cytosol)
   Genes: k141_96_53
   MetaNetX MNXR97867

3. Fatty-acyl-ACP hydrolase, EC 3.1.2.21
   H2O + Octanoyl-ACP (n-C8:0ACP) => Acyl carrier protein + H+ + Octanoate (n-C8:0)  (cytosol)
   Genes: k141_97_12
   MetaNetX MNXR99125

4. Acyl-[acyl-carrier-protein] synthetase  (n-C14:1), EC 6.2.1.20
   Acyl carrier protein + ATP + Tetradecenoate (n-C14:1) => AMP + Diphosphate + Cis-tetradec-7-enoyl-[acyl-carrier protein] (n-C14:1)  (cytosol)
   Genes: k141_37_176 or (k141_16_59 and k141_37_176)
   MetaNetX MNXR95141

5. Fatty-acyl-ACP hydrolase, EC 3.1.2.14
   H2O + Cis-tetradec-7-enoyl-[acyl-carrier protein] (n-C14:1) => Acyl carrier protein + H+ + Tetradecenoate (n-C14:1)  (cytosol)
   Genes: k141_97_12
   MetaNetX MNXR99093

6. Acyl-[acyl-carrier-protein] synthetase  (n-C16:1)
   Acyl carrier protein + ATP + Hexadecenoate (n-C16:1) => AMP + Cis-hexadec-9-enoyl-[acyl-carrier protein] (n-C16:1) + Diphosphate  (cytosol)
   Genes: k141_37_176 or (k141_16_59 and k141_37_176)
   MetaNetX MNXR95143

7. Fatty-acyl-ACP hydrolase, EC 3.1.2.14
   H2O + Cis-hexadec-9-enoyl-[acyl-carrier protein] (n-C16:1) => Acyl carrier protein + H+ + Hexadecenoate (n-C16:1)  (cytosol)
   Genes: k141_97_12
   MetaNetX MNXR99103

8. Acyl-[acyl-carrier-protein] synthetase  (n-C12:0), EC 6.2.1.
   Acyl carrier protein + ATP + Dodecanoate (n-C12:0) => AMP + Dodecanoyl-ACP (n-C12:0ACP) + Diphosphate  (cytosol)
   Genes: k141_37_176 or (k141_16_59 and k141_37_176)
   MetaNetX MNXR95146

9. Fatty-acyl-ACP hydrolase, EC 3.1.2.21
   Dodecanoyl-ACP (n-C12:0ACP) + H2O => Acyl carrier protein + Dodecanoate (n-C12:0) + H+  (cytosol)
   Genes: k141_97_12
   MetaNetX MNXR99087

10. Acyl-[acyl-carrier-protein] synthetase  (n-C8:0), EC 6.2.1.
   Acyl carrier protein + ATP + Octanoate (n-C8:0) => AMP + Octanoyl-ACP (n-C8:0ACP) + Diphosphate  (cytosol)
   Genes: k141_37_176 or (k141_16_59 and k141_37_176)
   MetaNetX MNXR95148

11. Enoyl-[acyl-carrier-protein] reductase (NADPH) (n-C8:0), EC 2.3.1.86
   H+ + NADPH + Trans-Oct-2-enoyl-[acyl-carrier protein] => NADP+ + Octanoyl-ACP (n-C8:0ACP)  (cytosol)
   Genes: k141_96_53
   MetaNetX MNXR97868

12. D-alanine-D-alanine ligase (reversible), EC 6.3.2.4
   2 D-Alanine + ATP <=> ADP + D-Alanyl-D-alanine + H+ + Phosphate  (cytosol)
   Genes: k141_149_12 or k141_44_47
   Rhea 11224, 11225; KEGG R01150; MetaNetX MNXR95678

13. UDP-N-acetylmuramoyl-L-alanyl-D-glutamyl-meso-2,6-diaminopimeloyl-D-alanyl-D-alanine synthetase, EC 6.3.2.10
   D-Alanyl-D-alanine + ATP + UDP-N-acetylmuramoyl-L-alanyl-D-gamma-glutamyl-meso-2,6-diaminopimelate => ADP + H+ + Phosphate + UDP-N-acetylmuramoyl-L-alanyl-D-glutamyl-meso-2,6-diaminopimeloyl-D-alanyl-D-alanine  (cytosol)
   Genes: k141_44_53
   MetaNetX MNXR105094

14. Phospho-N-acetylmuramoyl-pentapeptide-transferase (meso-2,6-diaminopimelate), EC 2.7.8.13
   Undecaprenyl phosphate + UDP-N-acetylmuramoyl-L-alanyl-D-glutamyl-meso-2,6-diaminopimeloyl-D-alanyl-D-alanine => Undecaprenyl-diphospho-N-acetylmuramoyl-L-alanyl-D-glutamyl-meso-2,6-diaminopimeloyl-D-alanyl-D-alanine + UMP  (cytosol)
   Genes: k141_44_52
   MetaNetX MNXR102373

15. UDP-N-acetylglucosamine-N-acetylmuramyl-(pentapeptide)pyrophosphoryl-undecaprenol N-acetylglucosamine transferase, EC 2.4.1.227
   UDP-N-acetyl-D-glucosamine + Undecaprenyl-diphospho-N-acetylmuramoyl-L-alanyl-D-glutamyl-meso-2,6-diaminopimeloyl-D-alanyl-D-alanine => H+ + Undecaprenyl-diphospho-N-acetylmuramoyl-(N-acetylglucosamine)-L-ala-D-glu-meso-2,6-diaminopimeloyl-D-ala-D-ala + UDP  (cytosol)
   Genes: k141_44_49
   Rhea 31227, 31228; KEGG R05032, R06174; MetaNetX MNXR139325

16. Ethanolamine ammonia-lyase, EC 4.3.1.7
   Ethanolamine => Acetaldehyde + Ammonium  (cytosol)
   Genes: k141_89_167 or (k141_89_166 and k141_89_167)
   Rhea 15313, 15314; KEGG R00749; MetaNetX MNXR97968

17. Fatty-acid-CoA ligase (decanoate transport via vectoral Co-A coupling)
   ATP [cytosol] + CoA [cytosol] + Decanoate (n-C10:0) [periplasm] + H+ [periplasm] => AMP [cytosol] + Decanoyl-CoA (n-C10:0CoA) [cytosol] + H+ [cytosol] + Diphosphate [cytosol]
   Genes: k141_48_14 or k141_4_96 or k141_89_11
   MetaNetX MNXR99142

18. Fatty-acid-CoA thioesterase (decanoate), EC 3.1.2.2
   Decanoyl-CoA (n-C10:0CoA) + H2O => CoA + Decanoate (n-C10:0) + H+  (cytosol)
   Genes: k141_97_64
   MetaNetX MNXR99127

19. Fatty-acid-CoA ligase (dodecanoate transport via vectoral Co-A coupling)
   ATP [cytosol] + CoA [cytosol] + Dodecanoate (n-C12:0) [periplasm] + H+ [periplasm] => AMP [cytosol] + Dodecanoyl-CoA (n-C12:0CoA) [cytosol] + H+ [cytosol] + Diphosphate [cytosol]
   Genes: k141_48_14 or k141_4_96 or k141_89_11
   MetaNetX MNXR99144

20. Fatty-acid-CoA thioesterase (dodecanoate), EC 3.1.2.2
   Dodecanoyl-CoA (n-C12:0CoA) + H2O => CoA + Dodecanoate (n-C12:0) + H+  (cytosol)
   Genes: k141_97_64
   MetaNetX MNXR99128

21. Fatty-acid-CoA ligase (tetradecanoate transport via vectoral Co-A coupling)
   ATP [cytosol] + CoA [cytosol] + H+ [periplasm] + Tetradecanoate (n-C14:0) [periplasm] => AMP [cytosol] + H+ [cytosol] + Diphosphate [cytosol] + Tetradecanoyl-CoA (n-C14:0CoA) [cytosol]
   Genes: k141_48_14 or k141_4_96 or k141_89_11
   MetaNetX MNXR99147

22. Fatty-acid-CoA thioesterase (tetradecanoate), EC 3.1.2.2
   H2O + Tetradecanoyl-CoA (n-C14:0CoA) => CoA + H+ + Tetradecanoate (n-C14:0)  (cytosol)
   Genes: k141_97_64
   MetaNetX MNXR99129

23. Fatty-acid-CoA ligase (tetradecenoate transport via vectoral Co-A coupling)
   ATP [cytosol] + CoA [cytosol] + H+ [periplasm] + Tetradecenoate (n-C14:1) [periplasm] => AMP [cytosol] + H+ [cytosol] + Diphosphate [cytosol] + Tetradecenoyl-CoA (n-C14:1CoA) [cytosol]
   Genes: k141_48_14 or k141_4_96 or k141_89_11
   MetaNetX MNXR99149

24. Fatty-acid-CoA thioesterase (tetradecenoate)
   H2O + Tetradecenoyl-CoA (n-C14:1CoA) => CoA + H+ + Tetradecenoate (n-C14:1)  (cytosol)
   Genes: k141_97_64
   MetaNetX MNXR99130

25. Fatty-acid-CoA ligase (hexadecanoate transport via vectoral Co-A coupling)
   ATP [cytosol] + CoA [cytosol] + H+ [periplasm] + Hexadecanoate (n-C16:0) [periplasm] => AMP [cytosol] + H+ [cytosol] + Palmitoyl-CoA (n-C16:0CoA) [cytosol] + Diphosphate [cytosol]
   Genes: k141_48_14 or k141_4_96 or k141_89_11
   Rhea 51716, 51717; MetaNetX MNXR99155

26. Fatty-acid-CoA thioesterase (hexadecanoate), EC 3.1.2.2, 3.1.2.22
   H2O + Palmitoyl-CoA (n-C16:0CoA) => CoA + H+ + Hexadecanoate (n-C16:0)  (cytosol)
   Genes: k141_97_64
   Rhea 16645, 16646; KEGG R01274; MetaNetX MNXR99131

27. Fatty-acid-CoA ligase (hexadecenoate transport via vectoral Co-A coupling)
   ATP [cytosol] + CoA [cytosol] + H+ [periplasm] + Hexadecenoate (n-C16:1) [periplasm] => AMP [cytosol] + H+ [cytosol] + Hexadecenoyl-CoA (n-C16:1CoA) [cytosol] + Diphosphate [cytosol]
   Genes: k141_48_14 or k141_4_96 or k141_89_11
   MetaNetX MNXR99158

28. Fatty-acid-CoA thioesterase (hexadecenoate)
   H2O + Hexadecenoyl-CoA (n-C16:1CoA) => CoA + H+ + Hexadecenoate (n-C16:1)  (cytosol)
   Genes: k141_97_64
   MetaNetX MNXR99132

29. Fatty-acid-CoA ligase (octadecanoate transport via vectoral Co-A coupling)
   ATP [cytosol] + CoA [cytosol] + H+ [periplasm] + Octadecanoate (n-C18:0) [periplasm] => AMP [cytosol] + H+ [cytosol] + Diphosphate [cytosol] + Stearoyl-CoA (n-C18:0CoA) [cytosol]
   Genes: k141_48_14 or k141_4_96 or k141_89_11
   Rhea 51720, 51721; MetaNetX MNXR99167

30. Fatty-acid-CoA thioesterase (octadecanoate), EC 3.1.2.2
   H2O + Stearoyl-CoA (n-C18:0CoA) => CoA + H+ + Octadecanoate (n-C18:0)  (cytosol)
   Genes: k141_97_64
   Rhea 30139, 30140; KEGG R08174; MetaNetX MNXR99133

31. Fatty-acid-CoA ligase (octadecenoate transport via vectoral Co-A coupling)
   ATP [cytosol] + CoA [cytosol] + H+ [periplasm] + Octadecenoate (n-C18:1) [periplasm] => AMP [cytosol] + H+ [cytosol] + Octadecenoyl-CoA (n-C18:1CoA) [cytosol] + Diphosphate [cytosol]
   Genes: k141_48_14 or k141_4_96 or k141_89_11
   MetaNetX MNXR99173

32. Fatty-acid-CoA thioesterase (octadecenoate)
   H2O + Octadecenoyl-CoA (n-C18:1CoA) => CoA + H+ + Octadecenoate (n-C18:1)  (cytosol)
   Genes: k141_97_64
   MetaNetX MNXR99134

33. Fatty-acid-CoA ligase (hexanoate transport via vectoral Co-A coupling)
   ATP [cytosol] + CoA [cytosol] + H+ [periplasm] + Hexanoate (n-C6:0) [periplasm] => AMP [cytosol] + H+ [cytosol] + Hexanoyl-CoA (n-C6:0CoA) [cytosol] + Diphosphate [cytosol]
   Genes: k141_48_14 or k141_4_96 or k141_89_11
   MetaNetX MNXR99204

34. Fatty-acid-CoA thioesterase (hexanoate)
   H2O + Hexanoyl-CoA (n-C6:0CoA) => CoA + H+ + Hexanoate (n-C6:0)  (cytosol)
   Genes: k141_97_64
   MetaNetX MNXR99139

35. Fatty-acid-CoA ligase (octanoate transport via vectoral Co-A coupling)
   ATP [cytosol] + CoA [cytosol] + H+ [periplasm] + Octanoate (n-C8:0) [periplasm] => AMP [cytosol] + H+ [cytosol] + Octanoyl-CoA (n-C8:0CoA) [cytosol] + Diphosphate [cytosol]
   Genes: k141_48_14 or k141_4_96 or k141_89_11
   Rhea 51824, 51825; MetaNetX MNXR99206

36. Fatty-acid-CoA thioesterase (octanoate)
   H2O + Octanoyl-CoA (n-C8:0CoA) => CoA + H+ + Octanoate (n-C8:0)  (cytosol)
   Genes: k141_97_64
   Rhea 30143, 30144; MetaNetX MNXR99140

37. Glucosamine-1-phosphate N-acetyltransferase, EC 2.3.1.157, 2.3.1.4
   Acetyl-CoA + D-Glucosamine 1-phosphate => N-Acetyl-D-glucosamine 1-phosphate + CoA + H+  (cytosol)
   Genes: k141_112_69
   MetaNetX MNXR99841

38. UDP-N-acetylglucosamine diphosphorylase, EC 2.7.7.23
   N-Acetyl-D-glucosamine 1-phosphate + H+ + UTP => Diphosphate + UDP-N-acetyl-D-glucosamine  (cytosol)
   Genes: k141_112_69
   MetaNetX MNXR105033

39. UDP-N-acetylglucosamine 1-carboxyvinyltransferase, EC 2.5.1.7
   Phosphoenolpyruvate + UDP-N-acetyl-D-glucosamine => Phosphate + UDP-N-acetyl-3-O-(1-carboxyvinyl)-D-glucosamine  (cytosol)
   Genes: k141_152_215
   Rhea 18681, 18682; KEGG R00660; MetaNetX MNXR105032

40. UDP-N-acetylenolpyruvoylglucosamine reductase, EC 1.3.1.98
   H+ + NADPH + UDP-N-acetyl-3-O-(1-carboxyvinyl)-D-glucosamine => NADP+ + UDP-N-acetylmuramate  (cytosol)
   Genes: k141_152_7 or k141_153_4
   Rhea 12248, 12249; KEGG R03192; MetaNetX MNXR141027

41. UDP-N-acetylmuramoyl-L-alanine synthetase, EC 6.3.2.8
   L-Alanine + ATP + UDP-N-acetylmuramate => ADP + H+ + Phosphate + UDP-N-acetylmuramoyl-L-alanine  (cytosol)
   Genes: k141_2_153 or k141_44_48
   Rhea 23372, 23373; KEGG R03193; MetaNetX MNXR141024

42. UDP-N-acetylmuramoyl-L-alanyl-D-glutamate synthetase, EC 6.3.2.9
   ATP + D-Glutamate + UDP-N-acetylmuramoyl-L-alanine => ADP + H+ + Phosphate + UDP-N-acetylmuramoyl-L-alanyl-D-glutamate  (cytosol)
   Genes: k141_44_51
   Rhea 16429, 16430; KEGG R02783; MetaNetX MNXR105038

43. UDP-N-acetylmuramoyl-L-alanyl-D-glutamyl-meso-2,6-diaminopimelate synthetase, EC 6.3.2.13
   Meso-2,6-Diaminoheptanedioate + ATP + UDP-N-acetylmuramoyl-L-alanyl-D-glutamate => ADP + H+ + Phosphate + UDP-N-acetylmuramoyl-L-alanyl-D-gamma-glutamyl-meso-2,6-diaminopimelate  (cytosol)
   Genes: k141_44_54
   MetaNetX MNXR105013

44. UTP-glucose-1-phosphate uridylyltransferase (irreversible), EC 2.7.7.64, 2.7.7.9
   D-Glucose 1-phosphate + H+ + UTP => Diphosphate + UDPglucose  (cytosol)
   Genes: k141_164_57 or k141_176_26
   Rhea 19889, 19890; KEGG R00289; MetaNetX MNXR143121

45. Glutamine-fructose-6-phosphate transaminase, EC 2.6.1.16
   D-Fructose 6-phosphate + L-Glutamine => D-Glucosamine 6-phosphate + L-Glutamate  (cytosol)
   Genes: k141_112_68
   MetaNetX MNXR100107

46. Phosphoglucosamine mutase, EC 5.4.2.10
   D-Glucosamine 1-phosphate <=> D-Glucosamine 6-phosphate  (cytosol)
   Genes: k141_152_202
   Rhea 23424, 23425; KEGG R02060; MetaNetX MNXR102526

47. Glutamate racemase, EC 5.1.1.3
   D-Glutamate <=> L-Glutamate  (cytosol)
   Genes: k141_9_39
   Rhea 12813, 12814; KEGG R00260; MetaNetX MNXR100288

48. Myo-inositol 1-phosphatase, EC 3.1.3.25
   H2O + 1D-myo-Inositol 1-phosphate => Myo-Inositol + Phosphate  (cytosol)
   Genes: k141_2_170 or k141_89_257
   Rhea 27670, 27671; KEGG R01185; MetaNetX MNXR101570

49. Undecaprenyl-diphosphatase
   H2O + Undecaprenyl diphosphate => H+ + Phosphate + Undecaprenyl phosphate  (cytosol)
   Genes: k141_152_90 or k141_74_78 or k141_96_64
   Rhea 17069, 17070; MetaNetX MNXR105042

50. Undecaprenyl-diphosphatase (periplasm)
   H2O + Undecaprenyl diphosphate => H+ + Phosphate + Undecaprenyl phosphate  (extracellular space)
   Genes: k141_152_90
   Rhea 17069, 17070; MetaNetX MNXR105042

51. GDP-mannose mannosyl hydrolase
   GDP-D-mannose + H2O => GDP + H+ + D-Mannose  (cytosol)
   Genes: k141_36_133
   Rhea 28102, 28103; MetaNetX MNXR100091

52. GDP-mannose phyrophosphatase, EC 3.6.1.-, 3.6.1.21
   GDP-D-mannose + H2O => GMP + 2 H+ + D-Mannose 1-phosphate  (cytosol)
   Genes: k141_89_184
   Rhea 27978, 27979; KEGG R00881; MetaNetX MNXR100092

53. Mannose-1-phosphate guanylyltransferase (GDP), EC 2.7.7.22
   GDP + H+ + D-Mannose 1-phosphate => GDP-D-mannose + Phosphate  (cytosol)
   Genes: k141_129_24 or k141_36_131
   Rhea 12905, 12906; KEGG R00883; MetaNetX MNXR101376